LPlantarum (Anna-cell/mimeco): stigma estolide biosynthesis
Organism: an organism or community that the file does not name
17 reactions.

1. Acyl-CoA:2-acyl-sn-glycerol-3-phosphate O-acyltransferase, EC 2.3.1.51
   Acyl-CoA + 2-Acyl-sn-glycerol 3-phosphate -> H+ + CoA + 1,2-diacyl-sn-glycerol 3-phosphate  (cytosol)

2. 1-tetradecanoyl-sn-glycerol 3-phosphate O-acyltransferase (n-C12:0), EC 2.3.1.51
   H+ + Dodecanoyl-ACP + 1-dodecanoyl-sn-glycerol 3-phosphate -> ACP + 1,2-didodecanoyl-sn-glycerol 3-phosphate  (cytosol)

3. 1-tetradecanoyl-sn-glycerol 3-phosphate O-acyltransferase (n-C14:0), EC 2.3.1.51
   H+ + Myristoyl-ACP + 1-tetradecanoyl-sn-glycerol 3-phosphate <-> ACP + 1,2-ditetradecanoyl-sn-glycerol 3-phosphate  (cytosol)

4. 1-tetradec-7-enoyl-sn-glycerol 3-phosphate O-acyltransferase (n-C14:1), EC 2.3.1.51
   Tetradecenoyl-ACP + 1-tetradec-7-enoyl-sn-glycerol 3-phosphate -> ACP + 1,2-ditetradec-7-enoyl-sn-glycerol 3-phosphate  (cytosol)

5. 1-hexadecanoyl-sn-glycerol 3-phosphate O-acyltransferase (n-C16:0), EC 2.3.1.51
   Palmitoyl-ACP + 1-hexadecanoyl-sn-glycerol 3-phosphate -> ACP + 1,2-dihexadecanoyl-sn-glycerol 3-phosphate  (cytosol)

6. 1-hexadec-7-enoyl-sn-glycerol 3-phosphate O-acyltransferase (n-C16:1), EC 2.3.1.51
   Hexadecenoyl-ACP + 1-hexadec-9-enoyl-sn-glycerol 3-phosphate -> ACP + 1,2-dihexadec-9-enoyl-sn-glycerol 3-phosphate  (cytosol)

7. 1-octadecanoyl-sn-glycerol 3-phosphate O-acyltransferase (n-C18:0), EC 2.3.1.51
   H+ + Octadecanoyl-ACP + 1-octadecanoyl-sn-glycerol 3-phosphate -> ACP + 1,2-dioctadecanoyl-sn-glycerol 3-phosphate  (cytosol)

8. 1-octadec-7-enoyl-sn-glycerol 3-phosphate O-acyltransferase (n-C18:1), EC 2.3.1.51
   Octadecenoyl-ACP + 1-octadec-11-enoyl-sn-glycerol 3-phosphate -> ACP + 1,2-dioctadec-11-enoyl-sn-glycerol 3-phosphate  (cytosol)

9. palmitoyl-1-acylglycerol-3-phosphate O-acyltransferase, EC 2.3.1.51
   Palmitoyl-CoA + 1-hexadecanoyl-sn-glycerol 3-phosphate -> CoA + 1,2-dihexadecanoyl-sn-glycerol 3-phosphate  (cytosol)

10. myristoyl-1-acylglycerol-3-phosphate O-acyltransferase, EC 2.3.1.51
   H+ + Myristoyl-CoA + 1-tetradecanoyl-sn-glycerol 3-phosphate -> CoA + 1,2-ditetradecanoyl-sn-glycerol 3-phosphate  (cytosol)

11. stearoyl-1-acylglycerol-3-phosphate O-acyltransferase, EC 2.3.1.51
   H+ + strcoa + 1-octadecanoyl-sn-glycerol 3-phosphate -> CoA + 1,2-dioctadecanoyl-sn-glycerol 3-phosphate  (cytosol)

12. isoheptadecanoyl-1-acylglycerol-3-phosphate O-acyltransferase, EC 2.3.1.51
   fa11coa + 1-isoheptadecanoyl-sn-glycerol 3-phosphate -> H+ + CoA + 1,2-diisoheptadecanoyl-sn-glycerol 3-phosphate  (cytosol)

13. anteisoheptadecanoyl-1-acylglycerol-3-phosphate O-acyltransferase, EC 2.3.1.51
   fa12coa + 1-anteisoheptadecanoyl-sn-glycerol 3-phosphate -> H+ + CoA + 1,2-dianteisoheptadecanoyl-sn-glycerol 3-phosphate  (cytosol)

14. isotetradecanoyl-1-acylglycerol-3-phosphate O-acyltransferase, EC 2.3.1.51
   fa1coa + 1-isotetradecanoyl-sn-glycerol 3-phosphate -> H+ + CoA + 1,2-diisotetradecanoyl-sn-glycerol 3-phosphate  (cytosol)

15. isopentadecanoyl-1-acylglycerol-3-phosphate O-acyltransferase, EC 2.3.1.51
   fa3coa + 1-isopentadecanoyl-sn-glycerol 3-phosphate -> H+ + CoA + 1,2-diisopentadecanoyl-sn-glycerol 3-phosphate  (cytosol)

16. anteisopentadecanoyl-1-acylglycerol-3-phosphate O-acyltransferase, EC 2.3.1.51
   fa4coa + 1-anteisopentadecanoyl-sn-glycerol 3-phosphate -> H+ + CoA + 1,2-dianteisopentadecanoyl-sn-glycerol 3-phosphate  (cytosol)

17. isohexadecanoyl-1-acylglycerol-3-phosphate O-acyltransferase, EC 2.3.1.51
   fa6coa + 1-isohexadecanoyl-sn-glycerol 3-phosphate -> H+ + CoA + 1,2-diisohexadecanoyl-sn-glycerol 3-phosphate  (cytosol)